One subsystem of Path2Models BMID000000140493, a genome-scale metabolic model of Methanocaldococcus jannaschii (strain ATCC 43067 / DSM 2661 / JAL-1 / JCM 10045 / NBRC 100440): 3 reactions and 1 gene.
The model assigns no subsystems; reactions are grouped by the KEGG pathway of their KEGG reaction, so a group may be only a fragment of its pathway. Arrows are two-way because the pipeline did not curate directions.

reaction | equation | compartment | EC | gene rule | PMID
L-Valine:2-oxoglutarate aminotransferase | 3-methyl-2-oxobutanoate + L-glutamate <-> L-valine zwitterion + 2-oxoglutarate | intracellular | 2.6.1.42, 2.6.1.6 | ilvE [MJ_1008] | -
L-Isoleucine:2-oxoglutarate aminotransferase | 2-oxoglutarate + L-isoleucine zwitterion <-> (S)-3-methyl-2-oxovalerate + L-glutamate | intracellular | 2.6.1.42, 2.6.1.67 | ilvE [MJ_1008] | -
L-Leucine:2-oxoglutarate aminotransferase | 4-methyl-2-oxopentanoate + L-glutamate <-> L-leucine zwitterion + 2-oxoglutarate | intracellular | 2.6.1.42, 2.6.1.6, 2.6.1.67 | ilvE [MJ_1008] | -

Subsystem: Glucosinolate biosynthesis